Sulfur metabolism in Chlorobium phaeobacteroides (strain DSM 266)
Subsystem of Path2Models BMID000000140762, a genome-scale metabolic model of Chlorobium phaeobacteroides (strain DSM 266). It holds 5 reactions and 13 genes.
The model assigns no subsystems; reactions are grouped by the KEGG pathway of their KEGG reaction, so a group may be only a fragment of its pathway. Arrows are two-way because the pipeline did not curate directions.

reaction | equation | compartment | EC | gene rule | PMID
O3-acetyl-L-serine:hydrogen-sulfide 2-amino-2-carboxyethyltransferase | acetate + L-cysteine zwitterion ⇌ O-acetyl-L-serine zwitterion + hydrogen sulfide | intracellular | 2.5.1.47, 2.5.1.49, 2.5.1.65, 4.2.99.8 | Cpha266_2280 or Cpha266_2364 or MetaCyc_GHX4_2321_MONOMER or MetaCyc_GHX4_2405_MONOMER | -
acetyl-CoA:L-serine O-acetyltransferase | CoA + O-acetyl-L-serine zwitterion ⇌ acetyl-CoA(4-) + L-serine | intracellular | 2.3.1.30 | Cpha266_1806 or Cpha266_1817 or Cpha266_1824 or MetaCyc_GHX4_1843_MONOMER or MetaCyc_GHX4_1854_MONOMER or MetaCyc_GHX4_1861_MONOMER | -
O4-succinyl-L-homoserine:hydrogen sulfide S-(3-amino-3-carboxypropyl)transferase | O-succinyl-L-homoserinate(1-) + hydrogen sulfide ⇌ homocysteine zwitterion + succinate(2-) | intracellular | 2.5.1.-, 2.5.1.48, 4.2.99.9 | Cpha266_0732 | -
ATP:sulfate adenylyltransferase | H(+) + ATP + sulfate ⇌ diphosphate(3-) + adenosine 5'-phosphosulfate | intracellular | 2.7.7.4 | - | -
Trithionate: (acceptor) oxidoreductase | (O(3)S.S.SO(3))(2-) + H2O + 2 H2O + an oxidized electron acceptor ⇌ AH2 + 3 HSO(3)(-) | intracellular | 1.8.99.3 | MetaCyc_GHX4_129_MONOMER or MetaCyc_GHX4_130_MONOMER | -

Genes: Cpha266_0732, Cpha266_2280, Cpha266_2364, MetaCyc_GHX4_2321_MONOMER, MetaCyc_GHX4_2405_MONOMER, Cpha266_1806, Cpha266_1817, Cpha266_1824, MetaCyc_GHX4_1843_MONOMER, MetaCyc_GHX4_1854_MONOMER, MetaCyc_GHX4_1861_MONOMER, MetaCyc_GHX4_129_MONOMER, MetaCyc_GHX4_130_MONOMER